porphyrin and chlorophyll metabolism in Arabidopsis thaliana
Subsystem of Model Exported from COBRA Toolbox (emilpaulitz/PCM), a genome-scale metabolic model of Arabidopsis thaliana. It holds 26 reactions and 21 genes.

- NADPH + Divinyl chlorophyllide a ⇌ NADP+ + H+, proton + Chlorophyllide a in the chloroplast. chlorophyllide-a:NADP+ oxidoreductase (EC 1.3.1.75), encoded by AXG93_509s1420.
- NADP+ + Chlorophyllide a ⇌ NADPH + H+, proton + Protochlorophyllide in the chloroplast. Chlorophyllide-a:NADP+ 7,8-oxidoreductase (EC 1.3.1.33), encoded by AXG93_3825s1070.
- NADPH + H+, proton + L-Glutamyl-tRNA(Glu) ⇌ NADP+ + tRNA(Glu) + S-4-Amino-5-oxopentanoate in the chloroplast. L-glutamate-semialdehyde: NADP+ oxidoreductase(L-glutamyl-tRNA(Glu)-forming) (EC 1.2.1.70), encoded by AXG93_2145s1320.
- S-4-Amino-5-oxopentanoate → 5-Aminolevulinate in the chloroplast. (S)-4-Amino-5-oxopentanoate 4,5-aminomutase (EC 5.4.3.8), no gene assigned.
- 2 5-Aminolevulinate → 2 H2O, water + H+, proton + Porphobilinogen in the chloroplast. porphobilinogen synthase (EC 4.2.1.24), encoded by AXG93_2960s1030.
- H2O, water + 4 Porphobilinogen → 4 Ammonia + Hydroxymethylbilane in the chloroplast. uroporphyrinogen I synthetase d0 (EC 2.5.1.61), no gene assigned.
- Hydroxymethylbilane ⇌ H2O, water + Uroporphyrinogen_III in the chloroplast. URO-synthase_d0 (EC 4.2.1.75), no gene assigned.
- H2O, water + Adenosine 5-triphosphate + Magnesium_cation + Protoporphyrin ⇌ Adenosine 5-diphosphate + Orthophosphate + 3 H+, proton + Magnesium_protoporphyrin in the chloroplast. Mg-protoporphyrin IX magnesio-lyase d0 (EC 6.6.1.1), encoded by (ALB1 [At1g08520] and CHLI1 [At4g18480] and GUN5 [At5g13630]) or (ALB1 [At1g08520] and GUN5 [At5g13630] and CHLI2 [At5g45930]).
- NADP+ + Divinyl chlorophyllide a ⇌ NADPH + 3 H+, proton + Divinylprotochlorophyllide in the chloroplast. chlorophyllide-a:NADP+ 7,8-oxidoreductase (EC 1.3.1.33), encoded by AXG93_3825s1070.
- NADPH + H+, proton + Divinylprotochlorophyllide → NADP+ + Protochlorophyllide in the chloroplast. chlorophyllide-a:NADP+ oxidoreductase (EC 1.3.1.75), encoded by AXG93_509s1420.
- 4 H+, proton + Uroporphyrinogen_III → 4 CO2, carbon dioxide + Coproporphyrinogen_III in the chloroplast. uroporphyrinogen III decarboxylase d0 (EC 4.1.1.37), encoded by AXG93_4170s1160 or AXG93_4461s1010.
- O2, oxygen + 2 H+, proton + Coproporphyrinogen_III → 2 H2O, water + 2 CO2, carbon dioxide + Protoporphyrinogen_IX in the chloroplast. coproporphyrinogen III oxidase d0 (EC 1.3.3.3), encoded by AXG93_1615s1590.
- 2 H+, proton + 2 Reduced ferredoxin + 7(1)-Hydroxychlorophyll_a ⇌ H2O, water + 2 Oxidized ferredoxin + [PR010401] Chlorophyll_a in the chloroplast. 7-hydroxymethyl chlorophyll a reductase (EC 1.17.7.2), encoded by AXG93_154s2100.
- O2, oxygen + 4 H+, proton + 4 Fe2+ ⇌ 2 H2O, water + 4 Fe3+ in the chloroplast. Fe(II):oxygen oxidoreductase; (EC 1.16.3.1), encoded by FER4 [At2g40300] or FER1 [At5g01600] or FER2 [At3g11050] or FER3 [At3g56090].
- H+, proton + Chlorophyllide a + [PR010401] Phytyl_diphosphate ⇌ Diphosphate, Pyrophosphate + [PR010401] Chlorophyll_a in the chloroplast. chlorophyll synthase (EC 2.5.1.62), no gene assigned.
- 3 O2, oxygen + Protoporphyrinogen_IX → 3 Hydrogen peroxide + Protoporphyrin in the chloroplast. protoporphyrinogen-IX:oxygen oxidoreductase (EC 1.3.3.4), no gene assigned.
- Protoporphyrin + Fe2+ ⇌ 2 H+, proton + Heme in the chloroplast. protoheme ferro-lyase (protoporphyrin-forming) (EC 4.98.1.1), encoded by FC1 [At5g26030] or FC2 [At2g30390].
- NADPH + O2, oxygen + H+, proton + Magnesium protoporphyrin monomethyl ester → H2O, water + NADP+ + 13(1)-Hydroxy-magnesium-protoporphyrin IX 13-monomethyl ester in the chloroplast. magnesium-protoporphyrin IX monomethyl ester (oxidative) cyclase (EC 1.14.13.81), encoded by AXG93_3884s1390 or lcl_LVLJ01001430.1_prot_OAE29743.1_11568.
- NADPH + O2, oxygen + H+, proton + 13(1)-Hydroxy-magnesium-protoporphyrin IX 13-monomethyl ester → 2 H2O, water + NADP+ + 13(1)-Oxo-magnesium-protoporphyrin IX 13-monomethyl ester in the chloroplast. magnesium-protoporphyrin IX monomethyl ester (oxidative) cyclase (EC 1.14.13.81), encoded by AXG93_3884s1390 or lcl_LVLJ01001430.1_prot_OAE29743.1_11568.
- NADPH + O2, oxygen + 13(1)-Oxo-magnesium-protoporphyrin IX 13-monomethyl ester → 2 H2O, water + NADP+ + Divinylprotochlorophyllide in the chloroplast. magnesium-protoporphyrin IX monomethyl ester (oxidative) cyclase (EC 1.14.13.81), encoded by AXG93_3884s1390 or lcl_LVLJ01001430.1_prot_OAE29743.1_11568.
- NAD+ + 7(1)-Hydroxychlorophyllide_a ⇌ NADH + H+, proton + Chlorophyllide_b in the chloroplast. chlorophyllide b reductase d0 (EC 1.1.1.294), encoded by AXG93_406s1460.
- NADP+ + 7(1)-Hydroxychlorophyllide_a ⇌ NADPH + H+, proton + Chlorophyllide_b in the chloroplast. chlorophyllide b reductase d0 (EC 1.1.1.294), encoded by AXG93_406s1460.
- S-Adenosylmethionine + Magnesium_protoporphyrin ⇌ Adenosylhomocysteine + Magnesium protoporphyrin monomethyl ester in the chloroplast. S-adenosyl-L-methionine:magnesium-protoporphyrin-IX O-methyltransferase (EC 2.1.1.11), no gene assigned.
- Adenosine 5-triphosphate + Glutamate + tRNA(Glu) → Diphosphate, Pyrophosphate + Adenosine 5-monophosphate + L-Glutamyl-tRNA(Glu) in the chloroplast. glutamate-tRNA synthetase (EC 6.1.1.17), no gene assigned.
- NAD+ + 7(1)-Hydroxychlorophyll_a ⇌ NADH + [PR010401] Chlorophyll_b in the chloroplast. chlorophyllide b reductase d0 (EC 1.1.1.294), encoded by AXG93_406s1460.
- NADP+ + 7(1)-Hydroxychlorophyll_a ⇌ NADPH + [PR010401] Chlorophyll_b in the chloroplast. chlorophyllide b reductase d0 (EC 1.1.1.294), encoded by AXG93_406s1460.

Genes: AXG93_3825s1070, AXG93_2145s1320, AXG93_509s1420, AXG93_2960s1030, AXG93_4170s1160, AXG93_4461s1010, AXG93_1615s1590, ALB1, CHLI1, GUN5, CHLI2, AXG93_3884s1390, lcl_LVLJ01001430.1_prot_OAE29743.1_11568, AXG93_406s1460, AXG93_154s2100, FER4, FER1, FER2, FER3, FC1, FC2